Biotin metabolism in Escherichia coli ABU 83972
Subsystem of AGORA2 Escherichia coli ABU 83972, a genome-scale metabolic model of Escherichia coli ABU 83972, version 2.01. It holds 19 reactions and 12 genes.

reaction | equation | compartment | EC | gene rule | PMID
AOXSr: 8-amino-7-oxononanoate synthase | L-alanine + H+ + Pimeloyl-CoA ⇌ 8-Amino-7-oxononanoate + CO2 + CoA | cytosol | 2.3.1.47 | - | -
AMAOTr: adenosylmethionine-8-amino-7-oxononanoate transaminase | 8-Amino-7-oxononanoate + S-Adenosyl-L-methionine ⇌ S-Adenosyl-4-methylthio-2-oxobutanoate + 7,8-Diaminononanoate | cytosol | 2.6.1.62 | 655817.3.857.peg | -
DBTS: dethiobiotin synthase | ATP + CO2 + 7,8-Diaminononanoate → ADP + Dethiobiotin + 3 H+ + phosphate | cytosol | 6.3.3.3 | 655817.3.1876.peg or 655817.3.861.peg | -
BTS4: Biotin synthase | S-Adenosyl-L-methionine + Dethiobiotin + Sulfur → Biotin + 5-Deoxyadenosine + H+ + L-methionine | cytosol | 2.8.1.6 | 655817.3.858.peg | -
BAAH: Biotin-amide amidohydrolase | Biotin amide + H2O ⇌ Biotin + Ammonium | cytosol | - | ECABU_RS22535 or WP_001298411.1 | -
BSORx: Biotin sulfoxide reductase | d-biotin d-sulfoxide + H+ + NADH → Biotin + H2O + NAD+ | cytosol | 1.-.-.- | ECABU_RS20110 | -
BSORy: Biotin sulfoxide reductase | d-biotin d-sulfoxide + H+ + NADPH → Biotin + H2O + NADP+ | cytosol | 1.-.-.- | ECABU_RS20110 | -
BTNCLi: biotin-carboxyl-carrier-protein:carbon-dioxide ligase (ADP-forming) | Holocarboxylase (biotin covalent bound to Lys residue of apoC) + ATP + Bicarbonate → ADP + Carboxybiotin-carboxyl-carrier protein + H+ + phosphate | cytosol | - | (ECABU_RS18460 and unknown gene and ECABU_RS18465 and ECABU_RS22635) or WP_000815579.1 | -
BTND1: Biotinidase (Biotin) | Biocytin + H2O → Biotin + L-lysine | cytosol | 3.5.1.12 | WP_001298411.1 or ECABU_RS22535 | -
MALCOAMT: Malonyl-CoA methyltransferase BioC | S-Adenosyl-L-methionine + Malonyl-CoA → S-Adenosyl-L-homocysteine + Malonyl-CoA methyl ester | cytosol | 2.1.1.197 | - | -
MALCOACD: Malonyl-CoA condensation catalyzed by FabH | H+ + Malonyl-[acyl-carrier protein] + Malonyl-CoA methyl ester → 3-ketoglutaryl-ACP methyl ester + CO2 + CoA | cytosol | - | - | -
3OAACPR1: 3-ketoacyl-ACP-reductase (FabG) | 3-ketoglutaryl-ACP methyl ester + H+ + NADPH → 3-hydroxyglutaryl-ACP methyl ester + NADP+ | cytosol | - | - | -
3HACPR1: 3-hydroxyacyl-ACP-dehydratase (FabZ) | 3-hydroxyglutaryl-ACP methyl ester → Enoylglutaryl-ACP methyl ester + H2O | cytosol | - | - | -
EACPR1: Enoyl-ACP-reductase (FabI) | Enoylglutaryl-ACP methyl ester + H+ + NADPH → Glutaryl-ACP methyl ester + NADP+ | cytosol | - | - | -
GACPCD: Glutaryl-ACP condensation catalyzed by FabB or FabF | Glutaryl-ACP methyl ester + H+ + Malonyl-[acyl-carrier protein] → 3-ketopimeloyl-ACP methyl ester + acyl carrier protein + CO2 | cytosol | - | - | -
3OAACPR2: 3-ketoacyl-ACP-reductase (FabG) | 3-ketopimeloyl-ACP methyl ester + H+ + NADPH → 3-hydroxypimeloyl-ACP methyl ester + NADP+ | cytosol | - | - | -
3HACPR2: 3-hydroxyacyl-ACP-dehydratase (FabZ) | 3-hydroxypimeloyl-ACP methyl ester → Enoylpimeloyl-ACP methyl ester + H2O | cytosol | - | - | -
EACPR2: Enoyl-ACP-reductase (FabI) | Enoylpimeloyl-ACP methyl ester + H+ + NADPH → NADP+ + Pimeloyl-ACP methyl ester | cytosol | - | - | -
PMACPME: Cleavage of ester from pimeloyl-ACP methyl ester (BioH) | H2O + Pimeloyl-ACP methyl ester → H+ + methanol + Pimeloyl-ACP | cytosol | 3.1.1.85 | 655817.3.3992_4.peg | -